One subsystem of SRR9275404.asm1 (Gibbons-Lab/2021_microbiome_course_data), a genome-scale metabolic model of an organism or community that the file does not name: 5 reactions.
The model file names no subsystems; reactions are grouped by the subsystem or pathway that their identifiers have in BiGG, VMH, KEGG or MetaCyc, so a group may be only a fragment of its pathway.

1. 4 hydroxybenzoate NADPHoxygen oxidoreductase  3 hydroxylating, EC 1.14.13.2, 1.14.13.33
   4-Hydroxybenzoate + H+ + NADPH + O2 → 3,4-Dihydroxybenzoate + H2O + NADP+  (cytosol)
   Rhea 19477, 19478; KEGG R01298; MetaNetX MNXR95009

2. Protocatechuate 3 4 dioxygenase, EC 1.13.11.3
   3,4-Dihydroxybenzoate + O2 → Cis,cis-Butadiene-1,2,4-tricarboxylate + 2 H+  (cytosol)
   Rhea 10084, 10085; KEGG R01631; MetaNetX MNXR102399

3. 3 carboxy cis cis muconate cycloisomerase, EC 5.5.1.2
   Cis,cis-Butadiene-1,2,4-tricarboxylate + H+ → 4-Carboxymuconolactone  (cytosol)
   Rhea 23656, 23657; KEGG R03307; MetaNetX MNXR101765

4. 3-oxoadipate enol-lactone hydrolase, EC 3.1.1.24
   5-Oxo-4,5-dihydrofuran-2-acetate + H2O → 3-Oxoadipate + H+  (cytosol)
   Rhea 10184, 10185; KEGG R02991; MetaNetX MNXR102247

5. 3-oxoadipate CoA-transferase, EC 2.8.3.6
   3-Oxoadipate + Succinyl-CoA → 3-Oxoadipyl-CoA + Succinate  (cytosol)
   Rhea 12048, 12049; KEGG R02990; MetaNetX MNXR94940

Subsystem: Aromatic Compounds Degradation, B Ketoadipate pathway